Ascorbate and aldarate metabolism in an organism or community that the file does not name
Subsystem of S66_minglc_871_04-11-2021 (andreas-wagner-uzh/community-assembly-2022), a genome-scale metabolic model of an organism or community that the file does not name. It holds 5 reactions.
The model file names no subsystems; reactions are grouped by the subsystem or pathway that their identifiers have in BiGG, VMH, KEGG or MetaCyc, so a group may be only a fragment of its pathway.

1. rxn05974 (R01335)
   Pyruvate + glyclt <-> H2O + (4S)-5-Hydroxy-2,4-dioxopentanoate  (cytosol)

2. rxn06670 (R04375)
   NAD + 2-Dehydro-3-deoxy-L-pentonate <-> NADH + H+ + (4S)-5-Hydroxy-2,4-dioxopentanoate  (cytosol)

3. L-Arabinonate hydro-lyase (R02522)
   L-Arabinonate <-> H2O + 2-Dehydro-3-deoxy-L-pentonate  (cytosol)

4. L-Dehydroascorbate lactonohydrolase (R04785)
   H2O + Dehydroascorbate -> 23doguln  (cytosol)

5. L-gulono-1,4-lactone:oxygen 3-oxidoreductase (R03184)
   O2 + L-Gulonolactone -> H2O2 + L-xylo-Hexulonolactone  (cytosol)